# Cardiolipin Biosynthesis CL(8:0/i-13:0/i-16:0/21:0) (SMP0378263)

Organism: Homo sapiens
Category: Metabolite Pathway / Metabolic

## Description
Cardiolipin (CL) is an important component of the inner mitochondrial membrane where it constitutes about 20% of the total lipid composition. It is essential for the optimal function of numerous enzymes that are involved in mitochondrial energy metabolism (Wikipedia). Cardiolipin biosynthesis occurs mainly in the mitochondria, but there also exists an alternative synthesis route for CDP-diacylglycerol that takes place in the endoplasmic reticulum. This second route may supplement this pathway. All membrane-localized enzymes are coloured dark green in the image. First, dihydroxyacetone phosphate (or glycerone phosphate) from glycolysis is used by the cytosolic enzyme glycerol-3-phosphate dehydrogenase [NAD(+)] to synthesize sn-glycerol 3-phosphate. Second, the mitochondrial outer membrane enzyme glycerol-3-phosphate acyltransferase esterifies an acyl-group to the sn-1 position of sn-glycerol 3-phosphate to form 1-acyl-sn-glycerol 3-phosphate (lysophosphatidic acid or LPA). Third, the enzyme 1-acyl-sn-glycerol-3-phosphate acyltransferase converts LPA into phosphatidic acid (PA or 1,2-diacyl-sn-glycerol 3-phosphate) by esterifying an acyl-group to the sn-2 position of the glycerol backbone. PA is then transferred to the inner mitochondrial membrane to continue cardiolipin synthesis. Fourth, magnesium-dependent phosphatidate cytidylyltransferase catalyzes the conversion of PA into CDP-diacylglycerol. Fifth, CDP-diacylglycerol--glycerol-3-phosphate 3-phosphatidyltransferase synthesizes phosphatidylglycerophosphate (PGP). Sixth, phosphatidylglycerophosphatase and protein-tyrosine phosphatase dephosphorylates PGP to form phosphatidylglycerol (PG). Last, cardiolipin synthase catalyzes the synthesis of cardiolipin by transferring a phosphatidyl group from a second CDP-diacylglycerol to PG. It requires a divalent metal cation cofactor.

## Reactions among these elements
1. Dihydroxyacetone phosphate + NADH => Glycerol 3-phosphate + NAD; catalysed by Glycerol-3-phosphate dehydrogenase [NAD(+)], cytoplasmic (GPD1)
2. Octanoyl-CoA + Glycerol 3-phosphate => Coenzyme A + LysoPA(8:0/0:0); catalysed by Glycerol-3-phosphate acyltransferase (GPAM)
3. LysoPA(8:0/0:0) + Isotridecanoyl-CoA => Coenzyme A + PA(8:0/i-13:0); catalysed by 1-Acyl-sn-glycerol-3-phosphate acyltransferase epsilon

## Proteins
Glycerol-3-phosphate dehydrogenase [NAD(+)], cytoplasmic (GPD1, P21695); 1-Acyl-sn-glycerol-3-phosphate acyltransferase epsilon (AGPAT5, Q9NUQ2); Phosphatidate cytidylyltransferase 2 (CDS2, O95674); CDP-diacylglycerol--glycerol-3-phosphate 3-phosphatidyltransferase, mitochondrial (PGS1, Q32NB8); Phosphatidylglycerophosphatase and protein-tyrosine phosphatase 1 (PTPMT1, Q8WUK0); Cardiolipin synthase (CRLS1, Q9UJA2); Glycerol-3-phosphate acyltransferase

## Genes in the diagram
GPAM

## Metabolites
Coenzyme A; Cytidine monophosphate; Cytidine triphosphate; Dihydroxyacetone phosphate; Glycerol 3-phosphate; Hydrogen Ion; Isotridecanoyl-CoA; LysoPA(8:0/0:0); NAD; NADH; Octanoyl-CoA; PA(8:0/i-13:0); PG(16:0/16:0); Phosphate; Pyrophosphate; Water

## References
PMID 16678169, PMID 21173190, PMID 22409430, PMID 16460752, PMID 24549054, PMID 7772607, PMID 14702039, PMID 17974005